Model Exported from COBRA Toolbox (27410/group-assingment-team-10): Transport Mitochondrial
Organism: Yarrowia lipolytica CLIB122
100 reactions and 11 genes.

reaction | equation | compartment | EC | gene rule | PMID
2 Dehydro 3 deoxy D arabino heptonate7 phohsphate mitochondrial transport via diffusion | 2 Dehydro 3 deoxy D arabino heptonate 7 phosphate [cytoplasm] ⇌ 2 Dehydro 3 deoxy D arabino heptonate 7 phosphate [mitochondrion] | several | - | - | -
2 Dehydropantoate mitochondrial transport | 2_Dehydropantoate [cytoplasm] ⇌ 2_Dehydropantoate [mitochondrion] | several | - | - | -
2 methylcitrate mitochondrial transport via diffusion | 2_Methylcitrate [cytoplasm] ⇌ 2_Methylcitrate [mitochondrion] | several | - | - | -
2 Octaprenyl 6 methoxyprenol mitochondrial transport | 2 Octaprenyl 6 methoxyphenol 5 repeating units [cytoplasm] ⇌ 2 Octaprenyl 6 methoxyphenol 5 repeating units [mitochondrion] | several | - | - | -
2 oxoadipate transport out of mitochondria via diffusion | 2_Oxoadipate [mitochondrion] → 2_Oxoadipate [cytoplasm] | several | - | - | -
3 4 hydroxyphenyl pyruvate mitochondrial transport via proton symport | 3 4 Hydroxyphenyl pyruvate [cytoplasm] + H [cytoplasm] ⇌ 3 4 Hydroxyphenyl pyruvate [mitochondrion] + H [mitochondrion] | several | - | - | -
2 Isopropylmalate transport diffusion mitochondrial | 3 Carboxy 3 hydroxy 4 methylpentanoate [cytoplasm] ⇌ 3 Carboxy 3 hydroxy 4 methylpentanoate [mitochondrion] | several | - | - | -
3 Carboxy 4 methyl 2 oxopentanoate transport diffusion mitochondrial | 3 Carboxy 4 methyl 2 oxopentanoate [cytoplasm] ⇌ 3 Carboxy 4 methyl 2 oxopentanoate [mitochondrion] | several | - | - | -
3 methyl 2 oxobutanoate transport diffusion mitochondrial | 3 Methyl 2 oxobutanoate [cytoplasm] ⇌ 3 Methyl 2 oxobutanoate [mitochondrion] | several | - | - | -
3 Methyl 2 oxopentanoate transport diffusion mitochondrial | S 3 Methyl 2 oxopentanoate [cytoplasm] ⇌ S 3 Methyl 2 oxopentanoate [mitochondrion] | several | - | - | -
3 Octaprenyl 4 hydroxybenzoate mitochondrial transport | 3 Hexaprenyl 4 hydroxybenzoate [cytoplasm] ⇌ 3 Hexaprenyl 4 hydroxybenzoate [mitochondrion] | several | - | - | -
4 aminobutanal mitochondrial transport via diffusion | 4_Aminobutanal [cytoplasm] ⇌ 4_Aminobutanal [mitochondrion] | several | - | - | -
4 aminobutanoate mitochondrial transport via diffusion | 4_Aminobutanoate [cytoplasm] ⇌ 4_Aminobutanoate [mitochondrion] | several | - | - | -
4 Aminobenzoate mitochondrial transport via diffusion | 4_Aminobenzoate [cytoplasm] ⇌ 4_Aminobenzoate [mitochondrion] | several | - | - | -
4 hydroxy 2 oxoglutarate mitochondrial transport via diffusion | 4 Hydroxy 2 oxoglutarate [cytoplasm] ⇌ 4 Hydroxy 2 oxoglutarate [mitochondrion] | several | - | - | -
4 Hydroxybenzoate mitochondrial transport | 4_Hydroxybenzoate [cytoplasm] ⇌ 4_Hydroxybenzoate [mitochondrion] | several | - | - | -
trans 4 hydroxy L proline mitochondrial transport via diffusion | trans 4 Hydroxy L proline [cytoplasm] ⇌ trans 4 Hydroxy L proline [mitochondrion] | several | - | - | -
5 Aminolevulinate mitochondrial transport | 5 Amino 4 oxopentanoate [cytoplasm] ⇌ 5 Amino 4 oxopentanoate [mitochondrion] | several | - | - | -
5 Methyltetrahydrofolate mitochondrial transport via diffusion | 5_Methyltetrahydrofolate [cytoplasm] ⇌ 5_Methyltetrahydrofolate [mitochondrion] | several | - | - | -
O acetylcarnintine transport into mitochondria via diffusion | O_Acetylcarnitine [cytoplasm] → O_Acetylcarnitine [mitochondrion] | several | - | - | -
acetate transport mitochondrial | Acetate [cytoplasm] ⇌ Acetate [mitochondrion] | several | - | - | -
adenine reversible transport mitochondria | Adenine [cytoplasm] ⇌ Adenine [mitochondrion] | several | - | - | -
S adenosyl L homocysteine reversible transport mitochondrial | S Adenosyl L homocysteine [cytoplasm] ⇌ S Adenosyl L homocysteine [mitochondrion] | several | - | - | -
S Adenosyl L methionine reversible transport mitochondrial | S Adenosyl L methionine [cytoplasm] ⇌ S Adenosyl L methionine [mitochondrion] | several | - | - | -
arginine mitochondrial transport via proton symport | L_Arginine [cytoplasm] + H [cytoplasm] ⇌ L_Arginine [mitochondrion] + H [mitochondrion] | several | - | - | -
asparagine mitochondrial transport via proton transport | L_Asparagine [cytoplasm] + H [cytoplasm] ⇌ L_Asparagine [mitochondrion] + H [mitochondrion] | several | - | - | -
aspartate mitochondrial transport via proton symport | L_Aspartate [cytoplasm] + H [cytoplasm] ⇌ L_Aspartate [mitochondrion] + H [mitochondrion] | several | - | - | -
ADPATP transporter mitochondrial | ADP [cytoplasm] + ATP [mitochondrion] + H [cytoplasm] → ADP [mitochondrion] + ATP [cytoplasm] + H [mitochondrion] | several | - | YALI0A10659g or YALI0F19712g | -
citrate transport mitochondrial | Citrate [cytoplasm] + Phosphoenolpyruvate [mitochondrion] ⇌ Citrate [mitochondrion] + Phosphoenolpyruvate [cytoplasm] | several | - | YALI0F26323g | -
citrate transport mitochondrial | Citrate [cytoplasm] + L_Malate [mitochondrion] ⇌ Citrate [mitochondrion] + L_Malate [cytoplasm] | several | - | YALI0F26323g | -
citrate transport mitochondrial | Citrate [cytoplasm] + Isocitrate [mitochondrion] ⇌ Citrate [mitochondrion] + Isocitrate [cytoplasm] | several | - | YALI0F26323g | -
dicarboxylate transport mitochondrial | L_Malate [cytoplasm] + Succinate [mitochondrion] ⇌ L_Malate [mitochondrion] + Succinate [cytoplasm] | several | - | YALI0B03344g | -
malate transport mitochondrial | L_Malate [cytoplasm] + Phosphate [mitochondrion] ⇌ L_Malate [mitochondrion] + Phosphate [cytoplasm] | several | - | YALI0B03344g | -
succinate transport mitochondrial | Phosphate [mitochondrion] + Succinate [cytoplasm] → Phosphate [cytoplasm] + Succinate [mitochondrion] | several | - | YALI0B03344g | -
succinate fumarate transport mitochondrial | Fumarate [mitochondrion] + Succinate [cytoplasm] → Fumarate [cytoplasm] + Succinate [mitochondrion] | several | - | YALI0E34672g | -
CMP transport diffusion mitochondrial | CMP [cytoplasm] ⇌ CMP [mitochondrion] | several | - | - | -
CO2 transport diffusion mitochondrial | CO2 [cytoplasm] ⇌ CO2 [mitochondrion] | several | - | - | -
carnithine acetylcarnithine carrier mitochondrial | O_Acetylcarnitine [cytoplasm] + L_Carnitine [mitochondrion] → O_Acetylcarnitine [mitochondrion] + L_Carnitine [cytoplasm] | several | - | YALI0C02431g | -
L carnitine transport out of mitochondria via diffusion | L_Carnitine [mitochondrion] → L_Carnitine [cytoplasm] | several | - | - | -
dihydroxyacetone phosphate transport mitochondrial | Dihydroxyacetone_phosphate [mitochondrion] → Dihydroxyacetone_phosphate [cytoplasm] | several | - | - | -
dihydrofolate reversible mitochondrial transport | 7 8 Dihydrofolate [cytoplasm] ⇌ 7 8 Dihydrofolate [mitochondrion] | several | - | - | -
dhnpt mitochondrial transport | Dihydroneopterin [cytoplasm] ⇌ Dihydroneopterin [mitochondrion] | several | 5.1.99. | - | -
Dihydropteroate mitochondrial transport via diffusion | Dihydropteroate [cytoplasm] ⇌ Dihydropteroate [mitochondrion] | several | - | - | -
D lactate transport mitochondrial | H [cytoplasm] + D_Lactate [cytoplasm] ⇌ H [mitochondrion] + D_Lactate [mitochondrion] | several | - | - | -
L erythro 4 hydroxyglutamate mitochondrial transport via diffusion | L erythro 4 Hydroxyglutamate [cytoplasm] ⇌ L erythro 4 Hydroxyglutamate [mitochondrion] | several | - | - | -
D erythrose 4 phosphate mtiochondrial transport via diffusion | D Erythrose 4 phosphate [cytoplasm] ⇌ D Erythrose 4 phosphate [mitochondrion] | several | - | - | -
ethanol transport to mitochondria diffusion | Ethanol [cytoplasm] ⇌ Ethanol [mitochondrion] | several | - | - | -
fatty acyl ACP mitochondrial transport | Dodecanoyl ACP n C120ACP [mitochondrion] → Dodecanoyl ACP n C120ACP [cytoplasm] | several | - | - | -
fatty acyl ACP mitochondrial transport | Myristoyl ACP n C140ACP [mitochondrion] → Myristoyl ACP n C140ACP [cytoplasm] | several | - | - | -
fatty acyl ACP mitochondrial transport | cis tetradec 7 enoyl acyl carrier protein n C141 [mitochondrion] → cis tetradec 7 enoyl acyl carrier protein n C141 [cytoplasm] | several | - | - | -
fatty acyl ACP mitochondrial transport | Palmitoyl ACP n C160ACP [mitochondrion] → Palmitoyl ACP n C160ACP [cytoplasm] | several | - | - | -
fatty acyl ACP mitochondrial transport | cis hexadec 9 enoyl acyl carrier protein n C161 [mitochondrion] → cis hexadec 9 enoyl acyl carrier protein n C161 [cytoplasm] | several | - | - | -
fatty acyl ACP mitochondrial transport | Octadecanoyl ACP n C180ACP [mitochondrion] → Octadecanoyl ACP n C180ACP [cytoplasm] | several | - | - | -
fatty acyl ACP mitochondrial transport | cis octadec 11 enoyl acyl carrier protein n C181 [mitochondrion] → cis octadec 11 enoyl acyl carrier protein n C181 [cytoplasm] | several | - | - | -
fatty acyl ACP mitochondrial transport | Octadecynoyl ACP n C182ACP [mitochondrion] → Octadecynoyl ACP n C182ACP [cytoplasm] | several | - | - | -
FADFMN antiport | Flavin adenine dinucleotide oxidized [cytoplasm] + FMN [mitochondrion] → Flavin adenine dinucleotide oxidized [mitochondrion] + FMN [cytoplasm] | several | - | YALI0A16863g | -
formate mitochondrial transport | Formate [mitochondrion] → Formate [cytoplasm] | several | - | - | -
glycoaldehyde mitochondrial transport | Glycolaldehyde [cytoplasm] ⇌ Glycolaldehyde [mitochondrion] | several | - | - | -
L glutamate reversible transport via proton symport mitochondrial | L_Glutamate [cytoplasm] + H [cytoplasm] ⇌ L_Glutamate [mitochondrion] + H [mitochondrion] | several | - | - | -
L glutamate transport into mitochondria via hydroxide ion antiport | L_Glutamate [cytoplasm] + hydroxide_ion [mitochondrion] → L_Glutamate [mitochondrion] + hydroxide_ion [cytoplasm] | several | - | - | -
phosphate transport via hydroxide ion symport mitochondrial | hydroxide_ion [mitochondrion] + Phosphate [cytoplasm] ⇌ hydroxide_ion [cytoplasm] + Phosphate [mitochondrion] | several | - | YALI0C05753g | -
glycerol 3 phosphate shuttle | Glycerol 3 phosphate [cytoplasm] → Glycerol 3 phosphate [mitochondrion] | several | - | - | -
glycine mitochondrial transport via proton symport | Glycine [cytoplasm] + H [cytoplasm] ⇌ Glycine [mitochondrion] + H [mitochondrion] | several | - | - | -
guanosine mitochondrial transport via proton symport | Guanosine [cytoplasm] + H [cytoplasm] ⇌ Guanosine [mitochondrion] + H [mitochondrion] | several | - | - | -
guanine mitochondrial transport via diffusion | Guanine [cytoplasm] ⇌ Guanine [mitochondrion] | several | - | - | -
H2O transport mitochondrial | H2O [cytoplasm] ⇌ H2O [mitochondrion] | several | - | - | -
histidine mitochondrial transport via proton symport | H [mitochondrion] + L_Histidine [mitochondrion] ⇌ H [cytoplasm] + L_Histidine [cytoplasm] | several | - | - | -
Hydroxymethylglutaryl CoA reversible mitochondrial transport | Hydroxymethylglutaryl_CoA [cytoplasm] ⇌ Hydroxymethylglutaryl_CoA [mitochondrion] | several | - | - | -
indole 3 acetaldehyde mitochondrial transport via diffusion | Indole 3 acetaldehyde [cytoplasm] ⇌ Indole 3 acetaldehyde [mitochondrion] | several | - | - | -
indole 3 acetate mitochondrial transport via diffusion | Indole 3 acetate [cytoplasm] ⇌ Indole 3 acetate [mitochondrion] | several | - | - | -
Lysine mitochondrial transport via proton symport | H [cytoplasm] + L_Lysine [cytoplasm] ⇌ H [mitochondrion] + L_Lysine [mitochondrion] | several | - | - | -
methionine mitochondrial transport via proton symport | H [mitochondrion] + L_Methionine [mitochondrion] ⇌ H [cytoplasm] + L_Methionine [cytoplasm] | several | - | - | -
5 10 Methylenetetrahydrofolate transport diffusion mitochondrial | 5 10 Methylenetetrahydrofolate [cytoplasm] ⇌ 5 10 Methylenetetrahydrofolate [mitochondrion] | several | - | - | -
NH3 mitochondrial transport | Ammonium [cytoplasm] ⇌ Ammonium [mitochondrion] | several | - | - | -
NMN mitochondrial transport via proton symport | H [cytoplasm] + NMN [cytoplasm] ⇌ H [mitochondrion] + NMN [mitochondrion] | several | - | - | -
O2 transport diffusion | O2 [cytoplasm] ⇌ O2 [mitochondrion] | several | - | - | -
oxaloacetate transport mitochondrial | H [cytoplasm] + Oxaloacetate [cytoplasm] ⇌ H [mitochondrion] + Oxaloacetate [mitochondrion] | several | - | YALI0E04048g | -
all trans Octaprenyl diphosphate | all trans Octaprenyl diphosphate 5 repeating units [cytoplasm] ⇌ all trans Octaprenyl diphosphate 5 repeating units [mitochondrion] | several | - | - | -
ornithine mitochondrial transport via proton antiport | H [cytoplasm] + Ornithine [mitochondrion] ⇌ H [mitochondrion] + Ornithine [cytoplasm] | several | - | YALI0D06798g | -
2 oxodicarboylate transporter mitochondrial | 2_Oxoglutarate [mitochondrion] + Oxaloglutarate [cytoplasm] ⇌ 2_Oxoglutarate [cytoplasm] + Oxaloglutarate [mitochondrion] | several | - | YALI0D02629g | -
panthetheine 4 phosphate reversible mitochondrial transport | Pantetheine 4 phosphate [cytoplasm] ⇌ Pantetheine 4 phosphate [mitochondrion] | several | - | - | -
pantothenate mitochondrial transport | R Pantoate [cytoplasm] ⇌ R Pantoate [mitochondrion] | several | - | - | -
Adenosine 3 5 bisphosphate mitochondrial transport | Adenosine 3 5 bisphosphate [cytoplasm] ⇌ Adenosine 3 5 bisphosphate [mitochondrion] | several | - | - | -
phosphatidate reversible transport mitochondrial yeast specific | Phosphatidate yeast specific [cytoplasm] ⇌ Phosphatidate yeast specific [mitochondrion] | several | - | - | -
phosphatidylethanolamine mitochondrial transport yeast specific | phosphatidylethanolamine yeast specific [cytoplasm] ⇌ phosphatidylethanolamine yeast specific [mitochondrion] | several | - | - | -
Phenylalanine mitochondrial transport via proton symport | H [mitochondrion] + L_Phenylalanine [mitochondrion] ⇌ H [cytoplasm] + L_Phenylalanine [cytoplasm] | several | - | - | -
phosphate transporter mitochondrial | H [cytoplasm] + Phosphate [cytoplasm] ⇌ H [mitochondrion] + Phosphate [mitochondrion] | several | - | YALI0C05753g | -
protoporphyrinogen IX mitochondrial transport | Protoporphyrinogen_IX [cytoplasm] ⇌ Protoporphyrinogen_IX [mitochondrion] | several | - | - | -
L proline transport mitochondrial | L_Proline [cytoplasm] ⇌ L_Proline [mitochondrion] | several | - | - | -
PRPP reversible transport mitochondrial | 5 Phospho alpha D ribose 1 diphosphate [cytoplasm] ⇌ 5 Phospho alpha D ribose 1 diphosphate [mitochondrion] | several | - | - | -
phosphatidylserine mitochondrial transport yeast specific | phosphatidylserine yeast specific [cytoplasm] ⇌ phosphatidylserine yeast specific [mitochondrion] | several | - | - | -
pyruvate mitochondrial transport via proton symport | H [cytoplasm] + Pyruvate [cytoplasm] ⇌ H [mitochondrion] + Pyruvate [mitochondrion] | several | - | - | -
Quinolinate reversible mitochondrial transport | Quinolinate [cytoplasm] ⇌ Quinolinate [mitochondrion] | several | - | - | -
Riboflavin reversible mitochondrial transport | Riboflavin [cytoplasm] ⇌ Riboflavin [mitochondrion] | several | - | - | -
serine mitochondrial transport via proton symport | H [cytoplasm] + L_Serine [cytoplasm] ⇌ H [mitochondrion] + L_Serine [mitochondrion] | several | - | - | -
5 6 7 8 Tetrahydrofolate transport diffusion mitochondrial | 5 6 7 8 Tetrahydrofolate [cytoplasm] ⇌ 5 6 7 8 Tetrahydrofolate [mitochondrion] | several | - | - | -
threonine mitochondrial transport via proton symport | H [cytoplasm] + L_Threonine [cytoplasm] ⇌ H [mitochondrion] + L_Threonine [mitochondrion] | several | - | - | -
tryptophan mitochondrial transport via proton symport | H [cytoplasm] + L_Tryptophan [cytoplasm] ⇌ H [mitochondrion] + L_Tryptophan [mitochondrion] | several | - | - | -
tyrosine mitochondrial transport via proton symport | H [cytoplasm] + L_Tyrosine [cytoplasm] ⇌ H [mitochondrion] + L_Tyrosine [mitochondrion] | several | - | - | -
Valine reversible mitochondrial transport via proton symport | H [cytoplasm] + L_Valine [cytoplasm] ⇌ H [mitochondrion] + L_Valine [mitochondrion] | several | - | - | -